One subsystem of AGORA 1.03 Bacteroides ureolyticus DSM 20703, a genome-scale metabolic model of Bacteroides ureolyticus DSM 20703: 5 reactions and 6 genes.

1. Formate Dehydrogenase, EC 1.2.1.2
   Formate + NAD+ => CO2 + NADH  (cytosol)
   Genes: g.29563.CDS.1230

2. glu-L[c]:ferredoxin oxidoreductase (transaminating)
   Oxidized ferredoxin + 2 L-glutamate(1-) <=> 2-Oxoglutarate + Reduced ferredoxin + L-glutamine  (cytosol)
   Genes: 1121102.3.peg.250

3. Phosphoglycolate Phosphatase, EC 3.1.3.18
   2-phosphonatoglycolate(3-) + H2O => glycolate + phosphate  (cytosol)
   Genes: g.29563.CDS.867

4. Glycolate oxidase, EC 1.1.3.15
   glycolate + O2 => glyoxylate + Hydrogen peroxide  (cytosol)
   Genes: g.29563.CDS.988

5. L(+)-tartrate dehydratase, EC 4.2.1.32
   L-tartrate => H2O + Oxaloacetate  (cytosol)
   Genes: g.29563.CDS.1445 or g.29563.CDS.1318

Genes: g.29563.CDS.1230, 1121102.3.peg.250, g.29563.CDS.988, g.29563.CDS.867, g.29563.CDS.1445, g.29563.CDS.1318

Subsystem: Glyoxylate and dicarboxylate metabolism